Phenylalanine metabolism - Chromobacterium sp. Rain0013
KEGG pathway chru00360
Organism: Chromobacterium sp. Rain0013 (Prokaryotes > Bacteria > Betaproteobacteria > Chromobacterium)
Derived from the reference map by orthology, which does not show that the pathway is active here.
Only part of this genome's gene assignments is listed here.
Class: Metabolism > Amino acid metabolism

Reactions:
L-Phenylalanine => 2-Phenylacetamide. L-Phenylalanine + Oxygen <=> 2-Phenylacetamide + CO2 (R00698, EC 1.11.1.21). Catalysed by catalase-peroxidase: katG (DXT74_02845).
